Flavonoid, isoflavonoid, and polyphenol metabolism in Lactobacillus iners UPII 143 D
Subsystem of AGORA2 Lactobacillus iners UPII 143 D, a genome-scale metabolic model of Lactobacillus iners UPII 143 D, version 2.01. It holds 12 reactions and 12 genes.
Reactions are grouped by the subsystem they have in other AGORA2 strains.

1. S-Adenosyl-L-methionine:zymosterol C-methyltransferase (AMZMT)
   S-Adenosyl-L-methionine + zymosterol ⇌ S-Adenosyl-L-homocysteine + Fecosterol + H+  (cytoplasm)
   Genes: HMPREF0522_RS01160 or WP_050775630.1

2. S-Adenosyl-L-methionine: Cycloartenol Methyltransferase (CARTNLMT)
   S-Adenosyl-L-methionine + Cycloartenol ⇌ 24-Methylenecycloartanol + S-Adenosyl-L-homocysteine + H+  (cytoplasm)
   Genes: HMPREF0522_RS01160 or WP_050775630.1

3. hydroxycinnamoyl-CoA:anthocyanidin 3,5-diglucoside 5-O-glucoside-6-O-hydroxycinnamoyltransferase (HCCOAHCLT)
   Caffeoyl-CoA + Pelargonidin 3,5-di-beta-D-glucoside ⇌ CoA + H+ + Pelargonidin 3-glucoside 5-caffeoylglucoside  (cytoplasm)
   Genes: HMPREF0522_RS05450

4. hydroxycinnamoyl-CoA:anthocyanidin 3,5-diglucoside 5-O-glucoside-6-O-hydroxycinnamoyltransferase (HCCOAHCMLT)
   Caffeoyl-CoA + Delphinidin 3,5-diglucoside ⇌ CoA + Delphinidin 3-glucoside 5-caffoyl-glucoside + H+  (cytoplasm)
   Genes: HMPREF0522_RS05450

5. hydroxycinnamoyl-CoA:anthocyanidin 3,5-diglucoside 5-O-glucoside-6-O-hydroxycinnamoyltransferase (HCCOAHCT)
   4-coumaroyl-CoA(4-) + Pelargonidin 3,5-di-beta-D-glucoside ⇌ Pelargonidin 3-O-beta-D-glucoside 5-O-(6-coumaroyl-beta-D-glucoside) + CoA  (cytoplasm)
   Genes: HMPREF0522_RS05450

6. hydroxycinnamoyl-CoA:anthocyanidin 3,5-diglucoside 5-O-glucoside-6-O-hydroxycinnamoyltransferase (HCLCOAHCT)
   4-coumaroyl-CoA(4-) + Delphinidin 3,5-diglucoside ⇌ Delphinidin 3-O-beta-D-glucoside 5-O-(6-coumaroyl-beta-D-glucoside) + CoA  (cytoplasm)
   Genes: HMPREF0522_RS05450

7. hydroxycinnamoyl-CoA:anthocyanidin 3,5-diglucoside 5-O-glucoside-6-O-hydroxycinnamoyltransferase (HCMLCOAHCLT)
   Caffeoyl-CoA + Cyanin ⇌ Cyanidin 3-glucoside 5-caffeoylglucoside + CoA + H+  (cytoplasm)
   Genes: HMPREF0522_RS05450

8. hydroxycinnamoyl-CoA:anthocyanidin 3,5-diglucoside 5-O-glucoside-6-O-hydroxycinnamoyltransferase (HCMLCOAHCT)
   4-coumaroyl-CoA(4-) + Cyanin ⇌ Cyanidin 3-O-beta-D-glucoside 5-O-(6-coumaroyl-beta-D-glucoside) + CoA  (cytoplasm)
   Genes: HMPREF0522_RS05450

9. thiomorpholine-3-carboxylate:NADP+ 5,6-oxidoreductase (TMCOR)
   NADP+ + Thiomorpholine 3-carboxylate ⇌ 3,4-Dehydrothiomorpholine-3-carboxylate + H+ + NADPH  (cytoplasm)
   Genes: G6Z82_RS00460 [WP_006729736.1] or WP_006729735.1

10. thiomorpholine-3-carboxylate:NAD+ 5,6-oxidoreductase (TMRPNCOR)
   NAD+ + Thiomorpholine 3-carboxylate ⇌ 3,4-Dehydrothiomorpholine-3-carboxylate + H+ + NADH  (cytoplasm)
   Genes: G6Z82_RS00460 [WP_006729736.1] or WP_006729735.1

11. violaxanthin-neoxanthin isomerase (epoxide-opening) (VXNTHNNI)
   Violaxanthin ⇌ Neoxanthin  (cytoplasm)
   Genes: WP_006734336.1 or HMPREF0522_RS00225 or WP_006730360.1 or HMPREF0522_RS06015 or WP_006732429.1 or WP_006731690.1 or HMPREF0522_RS01280

12. violaxanthin-neoxanthin isomerase (epoxide-opening) (VXTHNNXI)
   9-cis-Neoxanthin ⇌ 9-cis-Violaxanthin  (cytoplasm)
   Genes: WP_006734336.1 or HMPREF0522_RS00225 or WP_006730360.1 or WP_006732429.1 or HMPREF0522_RS06015 or HMPREF0522_RS01280 or WP_006731690.1